1217694.0 (lanl/friendlyNets): One carbon pool by folate
Organism: Acinetobacter sp. CIP 64.2
8 reactions and 8 genes.
The model file names no subsystems; reactions are grouped by the subsystem or pathway that their identifiers have in BiGG, VMH, KEGG or MetaCyc, so a group may be only a fragment of its pathway.

reaction | equation | compartment | EC | gene rule | PMID
5-methyltetrahydrofolate:NADP+ oxidoreductase | 5-Methyltetrahydrofolate + NADP <-> 5-10-Methylenetetrahydrofolate + NADPH + H+ | cytosol | 1.5.1.20 | ENX17441.1 or ENX13263.1 | -
5,10-methylenetetrahydrofolate:NADP+ oxidoreductase | NADP + 5-10-Methylenetetrahydrofolate <-> 5-10-Methenyltetrahydrofolate + NADPH | cytosol | 1.5.1.5 | ENX12312.1 | -
5,10-Methenyltetrahydrofolate 5-hydrolase(decyclizing) | H2O + 5-10-Methenyltetrahydrofolate <-> H+ + 10-Formyltetrahydrofolate | cytosol | 3.5.4.9 | ENX12312.1 | -
rxn03005 | N-Formyl-GAR + 2 H+ + Tetrahydrofolate <-> GAR + H2O + 5-10-Methenyltetrahydrofolate | cytosol | 2.1.2.2 | ENX13395.1 | -
S-Aminomethyldihydrolipoylprotein:(6S)-tetrahydrofolate aminomethyltransferase (ammonia-forming) | H2O + 5-10-Methenyltetrahydrofolate <-> H+ + 5-Formyltetrahydrofolate | cytosol | 2.1.2.10 | ENX15771.1 | -
5-Formyltetrahydrofolate cyclo-ligase (ADP-forming) | 5-Formyltetrahydrofolate + ATP -> ADP + Phosphate + 5-10-Methenyltetrahydrofolate | cytosol | 6.3.3.2 | ENX12182.1 | -
5,6,7,8-Tetrahydrofolate:NADP+ oxidoreductase | NADP + Tetrahydrofolate <-> NADPH + H+ + Dihydrofolate | cytosol | 1.5.1.3 | ENX17167.1 or ENX14466.1 | -
Dihydrofolate:NADP+ oxidoreductase | Dihydrofolate + NADP <-> Folate + NADPH + H+ | cytosol | 1.5.1.3 | ENX17167.1 or ENX14466.1 | -

Genes: ENX17441.1, ENX13263.1, ENX12312.1, ENX12182.1, ENX13395.1, ENX15771.1, ENX17167.1, ENX14466.1